Transport in Bacillus subtilis subsp. subtilis str. 168
Subsystem of th1_transposed_filled_constrained (YahyaFarooqi/AntiGEM), a genome-scale metabolic model of Bacillus subtilis subsp. subtilis str. 168. It holds 7 reactions and 12 genes.
The model file names no subsystems; reactions are grouped by the subsystem or pathway that their identifiers have in BiGG, VMH, KEGG or MetaCyc, so a group may be only a fragment of its pathway.

reaction | equation | compartment | EC | gene rule | PMID
Calcium transport inout via proton antiporter | Calcium [cytosol] + H+ [extracellular space] ⇌ Calcium [extracellular space] + H+ [cytosol] | several | - | chaA [BSU07920] | -
Citrate transport in via Mg complex | Citrate [extracellular space] + H+ [extracellular space] + Magnesium [extracellular space] → Citrate [cytosol] + H+ [cytosol] + Magnesium [cytosol] | several | - | citM [BSU07610] | -
Ferric iron uptake, plasma membrane | Iron (Fe3+) [extracellular space] → Iron (Fe3+) [cytosol] | several | - | efeU [BSU38280] and efeM [BSU38270] and efeB [BSU38260] | -
L glutamate transport via proton symport  reversible | L-Glutamate [extracellular space] + H+ [extracellular space] → L-Glutamate [cytosol] + H+ [cytosol] | several | - | gltT [BSU10220] or gltP [BSU02340] | -
Potassium transport via uniport (facilitated diffusion) | Potassium [extracellular space] ⇌ Potassium [cytosol] | several | - | kbfO [BSU31322] | -
Sulfate transport in via proton symport | H+ [extracellular space] + Sulfate [extracellular space] → H+ [cytosol] + Sulfate [cytosol] | several | - | ybaR [BSU01580] or cysP [BSU15580] or yvdB [BSU34660] | -
L tryptophan reversible transport via proton symport | H+ [extracellular space] + L-Tryptophan [extracellular space] → H+ [cytosol] + L-Tryptophan [cytosol] | several | - | trpP [BSU10010] | -

Genes: chaA, citM, efeU, efeM, efeB, gltT, gltP, kbfO, ybaR, cysP, yvdB, trpP